A KEGG organism pathway
Organism: Streptomyces albus (Prokaryotes > Bacteria > Actinomycetota > Streptomyces) (part 3 of 3)
Genes are placed on KEGG's reference pathway by orthology. The organism may not use every step.

Further reactions:
* Ammonia <=> L-Glutamine. L-Glutamine + H2O <=> L-Glutamate + Ammonia (R00256, EC 3.5.1.2, 6.3.5.5). Catalysed by glutaminase: SLNWT_0841; carbamoyl-phosphate synthase large subunit: SLNWT_6455; carbamoyl-phosphate synthase small subunit: SLNWT_6454; phosphoribosylformylglycinamidine synthase subunit PurQ / glutaminase: SLNWT_3927.
* 1-epi-Valienol 7-phosphate <=> 1-epi-Valienol 1-phosphate (R11249). Catalysed by putative phosphohexomutase / phosphatase: SLNWT_0594.
* 1-epi-Valienol 1-phosphate <=> NDP-1-epi-valienol. 1-epi-Valienol 1-phosphate + Nucleoside triphosphate <=> NDP-1-epi-valienol + Diphosphate (R11237, EC 2.7.7.91). Catalysed by valienol-1-phosphate guanylyltransferase: SLNWT_0584.
* NDP-1-epi-valienol <=> Salbostatin 6'-phosphate. NDP-1-epi-valienol + 2-Amino-1,5-anhydro-2-deoxyglucitol <=> Salbostatin 6'-phosphate + NDP (R11250, EC 2.5.1.135). Catalysed by validamine 7-phosphate valienyltransferase: SLNWT_0581.
* Salbostatin 6'-phosphate <=> Salbostatin. Salbostatin 6'-phosphate + H2O <=> Salbostatin + Orthophosphate (R11251, EC 3.1.3.-). Catalysed by salbostatin 6'-phosphate phosphatase: SLNWT_0583.
* L-Proline <=> (S)-1-Pyrroline-5-carboxylate. L-Proline + NAD+ <=> (S)-1-Pyrroline-5-carboxylate + NADH + H+ (R01248, EC 1.5.1.2). Catalysed by pyrroline-5-carboxylate reductase: SLNWT_2825.
* L-Proline <=> (S)-1-Pyrroline-5-carboxylate. L-Proline + NADP+ <=> (S)-1-Pyrroline-5-carboxylate + NADPH + H+ (R01251, EC 1.5.1.2). Catalysed by pyrroline-5-carboxylate reductase: SLNWT_2825.
* L-Proline <=> (S)-1-Pyrroline-5-carboxylate. L-Proline + Quinone <=> (S)-1-Pyrroline-5-carboxylate + Hydroquinone (R01253, EC 1.5.5.2). Catalysed by proline dehydrogenase: SLNWT_1717.
* ATP + Glycerol <=> ADP + sn-Glycerol 3-phosphate (R00847, EC 2.7.1.30). Catalysed by glycerol kinase: SLNWT_6241.
* Links sn-Glycerol 3-phosphate and Glycerol. sn-Glycerol 3-phosphate + H2O <=> Glycerol + Orthophosphate (R00841, EC 3.1.3.21). Catalysed by glycerol-1-phosphatase: SLNWT_6091.
* Links D-Glyceraldehyde and D-Glycerate. D-Glyceraldehyde + NAD+ + H2O <=> D-Glycerate + NADH + H+ (R01752, EC 1.2.1.3). Catalysed by aldehyde dehydrogenase (NAD+): SLNWT_0047, SLNWT_2924, SLNWT_4834, SLNWT_6185, SLNWT_6891.
* Links Triacylglycerol and 1,2-Diacyl-sn-glycerol. Triacylglycerol + H2O <=> 1,2-Diacyl-sn-glycerol + Fatty acid (R02250, EC 3.1.1.3). Catalysed by triacylglycerol lipase: SLNWT_0086, SLNWT_3154.
* CDP-diacylglycerol <=> Phosphatidylserine. CDP-diacylglycerol + L-Serine <=> CMP + Phosphatidylserine (R01800, EC 2.7.8.8). Catalysed by CDP-diacylglycerol---serine O-phosphatidyltransferase: SLNWT_0470.
* Phosphatidylserine <=> Phosphatidylethanolamine. Phosphatidylserine <=> Phosphatidylethanolamine + CO2 (R02055, EC 4.1.1.65). Catalysed by phosphatidylserine decarboxylase: SLNWT_0469.
* Phosphatidate <=> CDP-diacylglycerol. CTP + Phosphatidate <=> Diphosphate + CDP-diacylglycerol (R01799, EC 2.7.7.41). Catalysed by phosphatidate cytidylyltransferase: SLNWT_1616.
* Phosphatidate <=> 1-Acyl-sn-glycerol 3-phosphate. Phosphatidate + CoA <=> 1-Acyl-sn-glycerol 3-phosphate + Acyl-CoA (R02241, EC 2.3.1.51). Catalysed by 1-acyl-sn-glycerol-3-phosphate acyltransferase: SLNWT_5760, SLNWT_6120, SLNWT_6362, SLNWT_7256.
* Phosphatidylcholine <=> 1,2-Diacyl-sn-glycerol. Phosphatidylcholine + H2O <=> 1,2-Diacyl-sn-glycerol + Choline phosphate (R01312, EC 3.1.4.3). Catalysed by phospholipase C: SLNWT_0477.
* 1,2-Diacyl-sn-glycerol <=> Phosphatidate. ATP + 1,2-Diacyl-sn-glycerol <=> ADP + Phosphatidate (R02240, EC 2.7.1.107). Catalysed by diacylglycerol kinase (ATP): SLNWT_6272, SLNWT_6348.
* Links Triacylglycerol and 1,2-Diacyl-sn-glycerol. Triacylglycerol + CoA <=> 1,2-Diacyl-sn-glycerol + Acyl-CoA (R02251, EC 2.3.1.20). Catalysed by diacylglycerol O-acyltransferase / trehalose O-mycolyltransferase / mycolyltransferase Ag85: SLNWT_5536.
* Phosphatidylethanolamine <=> 1,2-Diacyl-sn-glycerol. Phosphatidylethanolamine + H2O <=> 1,2-Diacyl-sn-glycerol + Ethanolamine phosphate (R02052, EC 3.1.4.3). Catalysed by phospholipase C: SLNWT_0477.
* ADP <=> ATP. ATP + NDP <=> ADP + Nucleoside triphosphate (R00331, EC 2.7.4.6). Catalysed by nucleoside-diphosphate kinase: SLNWT_5273, SLNWT_7133.
* L-Ornithine <=> L-Glutamate 5-semialdehyde. L-Ornithine + 2-Oxoglutarate <=> L-Glutamate 5-semialdehyde + L-Glutamate (R00667, EC 2.6.1.13). Catalysed by ornithine--oxo-acid transaminase: SLNWT_0289, SLNWT_4761, SLNWT_6817.
* L-Glutamate 5-semialdehyde <=> L-Glutamyl 5-phosphate. L-Glutamate 5-semialdehyde + Orthophosphate + NADP+ <=> L-Glutamyl 5-phosphate + NADPH + H+ (R03313, EC 1.2.1.41). Catalysed by glutamate-5-semialdehyde dehydrogenase: SLNWT_5292.
* N-Acetyl-L-glutamate 5-semialdehyde <=> N-Acetyl-L-glutamate 5-phosphate. N-Acetyl-L-glutamate 5-semialdehyde + Orthophosphate + NADP+ <=> N-Acetyl-L-glutamate 5-phosphate + NADPH + H+ (R03443, EC 1.2.1.38). Catalysed by N-acetyl-gamma-glutamyl-phosphate reductase: SLNWT_3348, SLNWT_6340.
* S-Adenosylmethioninamine + Putrescine <=> Spermidine. S-Adenosylmethioninamine + Putrescine <=> 5'-Methylthioadenosine + Spermidine (R01920, EC 2.5.1.16). Catalysed by spermidine synthase: SLNWT_3147.
* sn-Glycerol 3-phosphate <=> Glycerone phosphate. sn-Glycerol 3-phosphate + NAD+ <=> Glycerone phosphate + NADH + H+ (R00842, EC 1.1.1.94). Catalysed by glycerol-3-phosphate dehydrogenase (NAD(P)+): SLNWT_1679.
* sn-Glycerol 3-phosphate <=> Glycerone phosphate. sn-Glycerol 3-phosphate + NADP+ <=> Glycerone phosphate + NADPH + H+ (R00844, EC 1.1.1.94). Catalysed by glycerol-3-phosphate dehydrogenase (NAD(P)+): SLNWT_1679.
* sn-Glycerol 3-phosphate <=> Glycerone phosphate. sn-Glycerol 3-phosphate + FAD <=> Glycerone phosphate + FADH2 (R00848, EC 1.1.5.3). Catalysed by glycerol-3-phosphate dehydrogenase: SLNWT_4649, SLNWT_6240, SLNWT_6350.
* D-Ribulose 5-phosphate <=> D-Xylulose 5-phosphate (R01529, EC 5.1.3.1). Catalysed by ribulose-phosphate 3-epimerase: SLNWT_6475.
* 2-Polyprenyl-6-methoxy-1,4-benzoquinone <=> 2-Polyprenyl-3-methyl-6-methoxy-1,4-benzoquinone. 2-Polyprenyl-6-methoxy-1,4-benzoquinone + S-Adenosyl-L-methionine <=> 2-Polyprenyl-3-methyl-6-methoxy-1,4-benzoquinone + S-Adenosyl-L-homocysteine (R08774). Catalysed by demethylmenaquinone methyltransferase / 2-methoxy-6-polyprenyl-1,4-benzoquinol methylase: SLNWT_2683.
* D-Fructose 6-phosphate <=> D-Fructose 1,6-bisphosphate. ATP + D-Fructose 6-phosphate <=> ADP + D-Fructose 1,6-bisphosphate (R00756, EC 2.7.1.11). Catalysed by ATP-dependent phosphofructokinase / diphosphate-dependent phosphofructokinase: SLNWT_1861, SLNWT_5764, SLNWT_7260.
* D-Fructose 1,6-bisphosphate <=> Glycerone phosphate + D-Glyceraldehyde 3-phosphate (R01068, EC 4.1.2.13). Catalysed by fructose-bisphosphate aldolase, class II: SLNWT_0350, SLNWT_3143.
* D-Glyceraldehyde 3-phosphate <=> Glycerone phosphate (R01015, EC 5.3.1.1). Catalysed by triosephosphate isomerase (TIM): SLNWT_5959.
* D-Glyceraldehyde 3-phosphate <=> 3-Phospho-D-glyceroyl phosphate. D-Glyceraldehyde 3-phosphate + Orthophosphate + NAD+ <=> 3-Phospho-D-glyceroyl phosphate + NADH + H+ (R01061, EC 1.2.1.12). Catalysed by glyceraldehyde 3-phosphate dehydrogenase (phosphorylating): SLNWT_5957.
* D-Glyceraldehyde 3-phosphate + D-Fructose 6-phosphate <=> D-Erythrose 4-phosphate + D-Xylulose 5-phosphate. D-Fructose 6-phosphate + D-Glyceraldehyde 3-phosphate <=> D-Erythrose 4-phosphate + D-Xylulose 5-phosphate (R01067, EC 2.2.1.1). Catalysed by transketolase: SLNWT_5968.
* D-Glyceraldehyde 3-phosphate + Sedoheptulose 7-phosphate <=> D-Xylulose 5-phosphate + D-Ribose 5-phosphate. Sedoheptulose 7-phosphate + D-Glyceraldehyde 3-phosphate <=> D-Ribose 5-phosphate + D-Xylulose 5-phosphate (R01641, EC 2.2.1.1). Catalysed by transketolase: SLNWT_5968.
* D-Ribose 5-phosphate <=> 5-Phospho-alpha-D-ribose 1-diphosphate. ATP + D-Ribose 5-phosphate <=> AMP + 5-Phospho-alpha-D-ribose 1-diphosphate (R01049, EC 2.7.6.1). Catalysed by ribose-phosphate pyrophosphokinase: SLNWT_4468.
* D-Ribose 5-phosphate <=> D-Ribulose 5-phosphate (R01056, EC 5.3.1.6). Catalysed by ribose 5-phosphate isomerase B: SLNWT_5257.
* D-Glyceraldehyde 3-phosphate + Sedoheptulose 7-phosphate <=> D-Erythrose 4-phosphate + D-Fructose 6-phosphate. Sedoheptulose 7-phosphate + D-Glyceraldehyde 3-phosphate <=> D-Erythrose 4-phosphate + D-Fructose 6-phosphate (R08575, EC 2.2.1.2). Catalysed by transaldolase: SLNWT_5967.
* D-Fructose 6-phosphate <=> D-Fructose 1,6-bisphosphate. D-Fructose 1,6-bisphosphate + H2O <=> D-Fructose 6-phosphate + Orthophosphate (R00762, EC 3.1.3.11). Catalysed by fructose-1,6-bisphosphatase II: SLNWT_2304.
* D-Fructose 6-phosphate <=> D-Fructose 1,6-bisphosphate. Diphosphate + D-Fructose 6-phosphate <=> Orthophosphate + D-Fructose 1,6-bisphosphate (R00764, EC 2.7.1.90). Catalysed by ATP-dependent phosphofructokinase / diphosphate-dependent phosphofructokinase: SLNWT_1861, SLNWT_5764, SLNWT_7260.
* D-Mannose 1-phosphate <=> NDP-D-mannose (R11429). Catalysed by NDP-mannose synthase: SLNWT_0804.
* NDP-D-mannose <=> NDP-4-oxo-6-deoxy-D-mannose (R11430). Catalysed by NDP-hexose 4,6-dehydratase: SLNWT_0803.
* NDP-2-amino-4-oxo-2,6-dideoxy-D-galactose <=> NDP-2-amino-2,6-dideoxy-D-galactose (R11433). Catalysed by NDP-hexose 4-ketoreductase: SLNWT_0675, SLNWT_0805, SLNWT_2131, SLNWT_7315.
* L-2-Aminoadipate <=> 2-Oxoadipate. L-2-Aminoadipate + 2-Oxoglutarate <=> 2-Oxoadipate + L-Glutamate (R01939, EC 2.6.1.39). Catalysed by 2-aminoadipate transaminase: SLNWT_7007.
* 2-Oxoadipate <=> Glutaryl-CoA. 2-Oxoadipate + CoA + NAD+ <=> Glutaryl-CoA + CO2 + NADH + H+ (R01933, EC 1.2.1.-). Catalysed by dihydrolipoyl dehydrogenase: SLNWT_5161, SLNWT_5702.
* Glutaryl-CoA <=> Crotonoyl-CoA. Glutaryl-CoA + Electron-transferring flavoprotein <=> Crotonoyl-CoA + Reduced electron-transferring flavoprotein + CO2 (R02488, EC 1.3.8.6). Catalysed by glutaryl-CoA dehydrogenase: SLNWT_6133.
* Deacetylcephalosporin C <=> Cephalosporin C. Cephalosporin C + H2O <=> Deacetylcephalosporin C + Acetate (R03062, EC 3.1.1.41). Catalysed by cephalosporin-C deacetylase: SLNWT_7151.
* Cephalosporin C <=> (7R)-7-(5-Carboxy-5-oxopentanoyl)aminocephalosporinate. Cephalosporin C + H2O + Oxygen <=> (7R)-7-(5-Carboxy-5-oxopentanoyl)aminocephalosporinate + Ammonia + Hydrogen peroxide (R07400, EC 1.4.3.3). Catalysed by D-amino-acid oxidase: SLNWT_0394.
* 1-Deoxypentalenate <=> Pentalenate. 1-Deoxypentalenate + Reduced ferredoxin + Oxygen <=> Pentalenate + Oxidized ferredoxin + H2O (R10158, EC 1.14.15.11). Catalysed by pentalenic acid synthase: SLNWT_4127.
* GDP-valienol + Validamine 7-phosphate <=> Validoxylamine A 7'-phosphate. GDP-valienol + Validamine 7-phosphate <=> Validoxylamine A 7'-phosphate + GDP (R11497, EC 2.5.1.135). Catalysed by validamine 7-phosphate valienyltransferase: SLNWT_0581.
* Indole <=> L-Tryptophan. L-Serine + Indole <=> L-Tryptophan + H2O (R00674, EC 4.2.1.20). Catalysed by tryptophan synthase alpha chain: SLNWT_1357, SLNWT_5860; tryptophan synthase beta chain: SLNWT_5859.
* L-Arginine <=> Urea + L-Ornithine. L-Arginine + H2O <=> L-Ornithine + Urea (R00551, EC 3.5.3.1). Catalysed by arginase: SLNWT_1761.
* Urea <=> Urea-1-carboxylate. ATP + Urea + HCO3- <=> ADP + Orthophosphate + Urea-1-carboxylate (R00774, EC 6.3.4.6). Catalysed by urea/guanidine carboxylase: SLNWT_1828.
* Urea-1-carboxylate <=> CO2. Urea-1-carboxylate + H2O <=> 2 CO2 + 2 Ammonia (R00005, EC 3.5.1.54). Catalysed by allophanate hydrolase: SLNWT_1829.
* L-Arginine <=> L-Citrulline. L-Arginine + H2O <=> L-Citrulline + Ammonia (R00552, EC 3.5.3.6). Catalysed by arginine deiminase: SLNWT_0874.
* Agmatine <=> Putrescine. Agmatine + H2O <=> Putrescine + Urea (R01157, EC 3.5.3.11). Catalysed by agmatinase: SLNWT_7112.
* Agmatine <=> N-Carbamoylputrescine. Agmatine + H2O <=> N-Carbamoylputrescine + Ammonia (R01416, EC 3.5.3.12). Catalysed by agmatine deiminase: SLNWT_4951.
* Propanoyl-CoA <=> (S)-Methylmalonyl-CoA. ATP + Propanoyl-CoA + HCO3- <=> ADP + Orthophosphate + (S)-Methylmalonyl-CoA (R01859, EC 6.4.1.3). Catalysed by acetyl-CoA/propionyl-CoA/long-chain acyl-CoA carboxylase, biotin carboxylase, biotin carboxyl carrier protein: SLNWT_4844; propionyl-CoA/long-chain acyl-CoA carboxylase carboxyl transferase subunit: SLNWT_4849; acyl-CoA carboxylase epsilon subunit: SLNWT_4848.
* Prephenate <=> 3-(4-Hydroxyphenyl)pyruvate. Prephenate + NAD+ <=> 3-(4-Hydroxyphenyl)pyruvate + CO2 + NADH + H+ (R01728, EC 1.3.1.12). Catalysed by prephenate dehydrogenase: SLNWT_0111, SLNWT_6118.
* Demethylphosphinothricin <=> N-Acetyldemethylphosphinothricin. Demethylphosphinothricin + Acetyl-CoA <=> N-Acetyldemethylphosphinothricin + CoA (R08871, EC 2.3.1.183). Catalysed by phosphinothricin acetyltransferase: SLNWT_4368.
* N-Acetylphosphinothricin <=> L-Phosphinothricin. Acetyl-CoA + L-Phosphinothricin <=> CoA + N-Acetylphosphinothricin (R08938, EC 2.3.1.183). Catalysed by phosphinothricin acetyltransferase: SLNWT_4368.
* Isocitrate <=> Oxalosuccinate. Isocitrate + NADP+ <=> Oxalosuccinate + NADPH + H+ (R01899, EC 1.1.1.42). Catalysed by isocitrate dehydrogenase: SLNWT_6831.
* Oxalosuccinate <=> 2-Oxoglutarate. Oxalosuccinate <=> 2-Oxoglutarate + CO2 (R00268, EC 1.1.1.42). Catalysed by isocitrate dehydrogenase: SLNWT_6831.
* (S)-Malate <=> Fumarate. (S)-Malate <=> Fumarate + H2O (R01082, EC 4.2.1.2). Catalysed by fumarate hydratase, class I: SLNWT_2307; fumarate hydratase, class II: SLNWT_0088, SLNWT_2312.
* alpha-D-Glucose 6-phosphate <=> beta-D-Glucose 6-phosphate (R02739, EC 5.3.1.9). Catalysed by glucose-6-phosphate isomerase: SLNWT_5962.
* beta-D-Glucose 6-phosphate <=> D-Glucono-1,5-lactone 6-phosphate. beta-D-Glucose 6-phosphate + NADP+ <=> D-Glucono-1,5-lactone 6-phosphate + NADPH + H+ (R02736, EC 1.1.1.363, 1.1.1.49). Catalysed by glucose-6-phosphate 1-dehydrogenase: SLNWT_5966.
* D-Glucono-1,5-lactone 6-phosphate <=> 6-Phospho-D-gluconate. D-Glucono-1,5-lactone 6-phosphate + H2O <=> 6-Phospho-D-gluconate (R02035, EC 3.1.1.31). Catalysed by 6-phosphogluconolactonase: SLNWT_5964; 6-phosphogluconolactonase: SLNWT_0247.
* 6-Phospho-D-gluconate <=> D-Ribulose 5-phosphate. 6-Phospho-D-gluconate + NADP+ <=> D-Ribulose 5-phosphate + CO2 + NADPH + H+ (R01528, EC 1.1.1.44). Catalysed by 6-phosphogluconate dehydrogenase: SLNWT_3640.
* 6-Phospho-D-gluconate <=> D-Ribulose 5-phosphate. 6-Phospho-D-gluconate + NAD+ <=> D-Ribulose 5-phosphate + CO2 + NADH + H+ (R10221, EC 1.1.1.343). Catalysed by 6-phosphogluconate dehydrogenase: SLNWT_3640.
* beta-D-Glucose 6-phosphate <=> D-Glucono-1,5-lactone 6-phosphate. beta-D-Glucose 6-phosphate + NAD+ <=> D-Glucono-1,5-lactone 6-phosphate + NADH + H+ (R10907, EC 1.1.1.363). Catalysed by glucose-6-phosphate 1-dehydrogenase: SLNWT_5966.
* alpha-D-Glucose 6-phosphate <=> beta-D-Fructose 6-phosphate (R02740, EC 5.3.1.9). Catalysed by glucose-6-phosphate isomerase: SLNWT_5962.
* alpha-D-Glucose 6-phosphate <=> D-Fructose 6-phosphate (R13199, EC 5.3.1.9). Catalysed by glucose-6-phosphate isomerase: SLNWT_5962.
* D-Glucose 6-phosphate <=> D-Glucose. ATP + D-Glucose <=> ADP + D-Glucose 6-phosphate (R00299, EC 2.7.1.2). Catalysed by glucokinase: SLNWT_0367, SLNWT_0557, SLNWT_0580, SLNWT_4193, SLNWT_5756, SLNWT_7218.
* D-Gluconic acid <=> 6-Phospho-D-gluconate. ATP + D-Gluconic acid <=> ADP + 6-Phospho-D-gluconate (R01737, EC 2.7.1.12). Catalysed by gluconokinase: SLNWT_6210.
* D-Glucose 6-phosphate <=> D-Fructose 6-phosphate (R00771, EC 5.3.1.9). Catalysed by glucose-6-phosphate isomerase: SLNWT_5962.
* D-Glucose 6-phosphate <=> 1D-myo-Inositol 3-phosphate (R07324, EC 5.5.1.4). Catalysed by myo-inositol-1-phosphate synthase: SLNWT_3661, SLNWT_5145.
* 1D-myo-Inositol 3-phosphate <=> myo-Inositol. 1D-myo-Inositol 3-phosphate + H2O <=> myo-Inositol + Orthophosphate (R01187, EC 3.1.3.25). Catalysed by myo-inositol-1(or 4)-monophosphatase: SLNWT_1405.
* myo-Inositol <=> 2,4,6/3,5-Pentahydroxycyclohexanone. myo-Inositol + NAD+ <=> 2,4,6/3,5-Pentahydroxycyclohexanone + NADH + H+ (R01183, EC 1.1.1.18). Catalysed by myo-inositol 2-dehydrogenase / D-chiro-inositol 1-dehydrogenase: SLNWT_0563.
* Starch <=> D-Glucose 1-phosphate. Starch + Orthophosphate <=> Amylose + D-Glucose 1-phosphate (R02111, EC 2.4.1.1). Catalysed by glycogen phosphorylase: SLNWT_1833; 4-alpha-glucanotransferase: SLNWT_5227.
* Starch <=> Maltose + Dextrin. Starch <=> Dextrin + Maltose (R02112, EC 3.2.1.1). Catalysed by alpha-amylase: SLNWT_0495; maltose alpha-D-glucosyltransferase / alpha-amylase: SLNWT_1836.
* Maltodextrin <=> Maltose. Maltodextrin + H2O <=> Maltose (R11262, EC 3.2.1.1). Catalysed by alpha-amylase: SLNWT_0495; maltose alpha-D-glucosyltransferase / alpha-amylase: SLNWT_1836.
* O-Succinyl-L-homoserine <=> Succinate + L-Cystathionine. O-Succinyl-L-homoserine + L-Cysteine <=> L-Cystathionine + Succinate (R03260, EC 2.5.1.48). Catalysed by cystathionine gamma-synthase: SLNWT_4880.
* Succinate <=> Succinyl-CoA. ATP + Succinate + CoA <=> ADP + Orthophosphate + Succinyl-CoA (R00405, EC 6.2.1.5). Catalysed by succinyl-CoA synthetase alpha subunit: SLNWT_4731; succinyl-CoA synthetase beta subunit: SLNWT_4730.
* Succinate <=> Fumarate. Quinone + Succinate <=> Hydroquinone + Fumarate (R02164, EC 1.3.5.1). Catalysed by succinate dehydrogenase flavoprotein subunit: SLNWT_4173, SLNWT_4780; succinate dehydrogenase iron-sulfur subunit: SLNWT_4174, SLNWT_4779; succinate dehydrogenase cytochrome b subunit: SLNWT_4172, SLNWT_4781; succinate dehydrogenase membrane anchor subunit: SLNWT_4782.
* L-Threonine <=> Glycine. L-Threonine <=> Glycine + Acetaldehyde (R00751, EC 4.1.2.48). Catalysed by threonine aldolase: SLNWT_0380.
* L-Threonine <=> 2-Oxobutanoate. L-Threonine <=> 2-Oxobutanoate + Ammonia (R00996, EC 4.3.1.19). Catalysed by threonine dehydratase: SLNWT_4884.
* gamma-Carotene <=> Chlorobactene. gamma-Carotene + 2 Acceptor <=> Chlorobactene + 2 Reduced acceptor (R07541, EC 1.3.99.39). Catalysed by carotenoid phi-ring synthase / carotenoid chi-ring synthase: SLNWT_1103.
* dTDP-4-oxo-2-deoxy-alpha-D-pentos-2-ene <=> dTDP-4-oxo-2-deoxy-beta-L-xylose. dTDP-4-oxo-2-deoxy-alpha-D-pentos-2-ene + NADPH + H+ <=> dTDP-4-oxo-2-deoxy-beta-L-xylose + NADP+ (R11474, EC 1.1.1.-). Catalysed by NDP-hexose C3-ketoreductase / dTDP-4-oxo-2-deoxy-alpha-D-pentos-2-ene 2,3-reductase: SLNWT_7314.
* beta-Citronellol <=> (R)-(+)-Citronellal. beta-Citronellol + NAD+ <=> (R)-(+)-Citronellal + NADH + H+ (R10125, EC 1.1.1.-). Catalysed by citronellol/citronellal dehydrogenase: SLNWT_3306.
* Zeaxanthin <=> Zeaxanthin diglucoside. Zeaxanthin + 2 UDP-glucose <=> Zeaxanthin diglucoside + 2 UDP (R07574, EC 2.4.1.276). Catalysed by zeaxanthin glucosyltransferase: SLNWT_5091.
* Penicillin <=> 6-Aminopenicillanate. Penicillin + H2O <=> Carboxylate + 6-Aminopenicillanate (R02170, EC 3.5.1.11). Catalysed by penicillin G amidase: SLNWT_4381.
* Penicillin <=> Penicilloic acid. Penicillin + H2O <=> Penicilloic acid (R06363, EC 3.5.2.6). Catalysed by beta-lactamase class A: SLNWT_2804, SLNWT_4751, SLNWT_5552.
* Fe-coproporphyrin III <=> Coproporphyrin III. Fe-coproporphyrin III + 2 H+ <=> Coproporphyrin III + Fe2+ (R11329, EC 4.99.1.9). Catalysed by protoporphyrin/coproporphyrin ferrochelatase: SLNWT_1406.
* Aminofructose 6-phosphate <=> Iminoerythrose 4-phosphate. Aminofructose 6-phosphate + D-Ribose 5-phosphate <=> Iminoerythrose 4-phosphate + Sedoheptulose 7-phosphate (R06590, EC 2.2.1.1). Catalysed by transketolase: SLNWT_5968.
* AMP <=> ADP. ATP + AMP <=> 2 ADP (R00127, EC 2.7.4.3). Catalysed by adenylate kinase: SLNWT_4604.
* IMP <=> 1-(5'-Phosphoribosyl)-5-formamido-4-imidazolecarboxamide. IMP + H2O <=> 1-(5'-Phosphoribosyl)-5-formamido-4-imidazolecarboxamide (R01127, EC 3.5.4.10). Catalysed by phosphoribosylaminoimidazolecarboxamide formyltransferase / IMP cyclohydrolase: SLNWT_4738.
* IMP <=> Xanthosine 5'-phosphate. IMP + NAD+ + H2O <=> Xanthosine 5'-phosphate + NADH + H+ (R01130, EC 1.1.1.205). Catalysed by IMP dehydrogenase: SLNWT_4645, SLNWT_4646.
* Xanthosine 5'-phosphate <=> Xanthine. Xanthosine 5'-phosphate + Diphosphate <=> Xanthine + 5-Phospho-alpha-D-ribose 1-diphosphate (R02142, EC 2.4.2.8). Catalysed by hypoxanthine phosphoribosyltransferase: SLNWT_2911.
* Xanthosine 5'-phosphate <=> Xanthosine. Xanthosine 5'-phosphate + H2O <=> Xanthosine + Orthophosphate (R02719, EC 3.1.3.5). Catalysed by 5'-nucleotidase: SLNWT_4054; 5'-nucleotidase: SLNWT_2406.
* Xanthosine <=> Xanthine. Xanthosine + Orthophosphate <=> Xanthine + alpha-D-Ribose 1-phosphate (R02297, EC 2.4.2.1). Catalysed by purine-nucleoside phosphorylase: SLNWT_4840.
* Sulfate <=> Adenylyl sulfate. ATP + Sulfate <=> Diphosphate + Adenylyl sulfate (R00529, EC 2.7.7.4). Catalysed by sulfate adenylyltransferase subunit 1: SLNWT_0748; sulfate adenylyltransferase subunit 2: SLNWT_0747.
* L-Asparagine <=> L-Aspartate. ATP + L-Aspartate + L-Glutamine + H2O <=> AMP + Diphosphate + L-Asparagine + L-Glutamate (R00578, EC 6.3.5.4). Catalysed by asparagine synthase (glutamine-hydrolysing): SLNWT_2270, SLNWT_3907, SLNWT_4909, SLNWT_5108, SLNWT_5646.
* Ethanol <=> Acetaldehyde. Ethanol + NADP+ <=> Acetaldehyde + NADPH + H+ (R00746, EC 1.1.1.2). Catalysed by alcohol dehydrogenase (NADP+): SLNWT_4867, SLNWT_6295.
* Ethanol <=> Acetaldehyde. Ethanol + NAD+ <=> Acetaldehyde + NADH + H+ (R00754, EC 1.1.1.1). Catalysed by S-(hydroxymethyl)glutathione dehydrogenase / alcohol dehydrogenase: SLNWT_6186.
* 5-Phosphoribosylamine <=> 5-Phospho-alpha-D-ribose 1-diphosphate. 5-Phosphoribosylamine + Diphosphate + L-Glutamate <=> L-Glutamine + 5-Phospho-alpha-D-ribose 1-diphosphate + H2O (R01072, EC 2.4.2.14). Catalysed by amidophosphoribosyltransferase: SLNWT_3938.
* L-Leucine <=> 4-Methyl-2-oxopentanoate. L-Leucine + 2-Oxoglutarate <=> 4-Methyl-2-oxopentanoate + L-Glutamate (R01090, EC 2.6.1.42). Catalysed by branched-chain amino acid aminotransferase: SLNWT_1709, SLNWT_3909, SLNWT_6391.
* Butanoyl-CoA <=> Crotonoyl-CoA. Butanoyl-CoA + FAD <=> FADH2 + Crotonoyl-CoA (R01175, EC 1.3.8.7). Catalysed by acyl-CoA dehydrogenase: SLNWT_0600, SLNWT_4686, SLNWT_5575, SLNWT_6936.
* alpha-D-Glucose <=> beta-D-Glucose (R01602, EC 5.1.3.3). Catalysed by aldose 1-epimerase: SLNWT_3145, SLNWT_5439.
* beta-D-Glucose <=> beta-D-Glucose 6-phosphate. ATP + beta-D-Glucose <=> ADP + beta-D-Glucose 6-phosphate (R01600, EC 2.7.1.2). Catalysed by glucokinase: SLNWT_0367, SLNWT_0557, SLNWT_0580, SLNWT_4193, SLNWT_5756, SLNWT_7218.
* beta-D-Glucose <=> beta-D-Glucose 6-phosphate. Polyphosphate + beta-D-Glucose <=> Polyphosphate + beta-D-Glucose 6-phosphate (R02187, EC 2.7.1.63). Catalysed by polyphosphate glucokinase: SLNWT_2298.
* Apo-[acyl-carrier protein] <=> Acyl-carrier protein. CoA + Apo-[acyl-carrier protein] <=> Adenosine 3',5'-bisphosphate + Acyl-carrier protein (R01625, EC 2.7.8.7). Catalysed by holo-[acyl-carrier protein] synthase: SLNWT_4401, SLNWT_4619; enterobactin synthetase component D / holo-[acyl-carrier protein] synthase: SLNWT_0905.
* alpha-D-Glucose <=> alpha-D-Glucose 6-phosphate. ATP + alpha-D-Glucose <=> ADP + alpha-D-Glucose 6-phosphate (R01786, EC 2.7.1.2). Catalysed by glucokinase: SLNWT_0367, SLNWT_0557, SLNWT_0580, SLNWT_4193, SLNWT_5756, SLNWT_7218.
* (S)-3-Hydroxybutanoyl-CoA <=> Acetoacetyl-CoA. (S)-3-Hydroxybutanoyl-CoA + NAD+ <=> Acetoacetyl-CoA + NADH + H+ (R01975, EC 1.1.1.35). Catalysed by 3-hydroxyacyl-CoA dehydrogenase / enoyl-CoA hydratase / 3-hydroxybutyryl-CoA epimerase: SLNWT_0400.
* alpha-D-Glucose <=> alpha-D-Glucose 6-phosphate. Polyphosphate + alpha-D-Glucose <=> Polyphosphate + alpha-D-Glucose 6-phosphate (R02189, EC 2.7.1.63). Catalysed by polyphosphate glucokinase: SLNWT_2298.
* N-Acetylornithine <=> N-Acetyl-L-glutamate 5-semialdehyde. N-Acetylornithine + 2-Oxoglutarate <=> N-Acetyl-L-glutamate 5-semialdehyde + L-Glutamate (R02283, EC 2.6.1.11). Catalysed by acetylornithine/N-succinyldiaminopimelate aminotransferase: SLNWT_3351, SLNWT_6344.
* Prunasin <=> Mandelonitrile. Prunasin + H2O <=> Mandelonitrile + D-Glucose (R02558, EC 3.2.1.21). Catalysed by beta-glucosidase: SLNWT_0893, SLNWT_0993, SLNWT_4991; beta-glucosidase: SLNWT_0483, SLNWT_2038, SLNWT_6639.
* Prunasin <=> Amygdalin. Prunasin + D-Glucose <=> Amygdalin + H2O (R02985, EC 3.2.1.21). Catalysed by beta-glucosidase: SLNWT_0893, SLNWT_0993, SLNWT_4991; beta-glucosidase: SLNWT_0483, SLNWT_2038, SLNWT_6639.
* (S)-3-Hydroxybutanoyl-CoA <=> Crotonoyl-CoA. (S)-3-Hydroxybutanoyl-CoA <=> Crotonoyl-CoA + H2O (R03026, EC 4.2.1.150, 4.2.1.17). Catalysed by enoyl-CoA hydratase: SLNWT_1815, SLNWT_6769; short-chain-enoyl-CoA hydratase: SLNWT_2481, SLNWT_6924; 3-hydroxyacyl-CoA dehydrogenase / enoyl-CoA hydratase / 3-hydroxybutyryl-CoA epimerase: SLNWT_0400.
* (S)-2-Methylbutanoyl-CoA <=> 2-Methylbut-2-enoyl-CoA. (S)-2-Methylbutanoyl-CoA + Acceptor <=> 2-Methylbut-2-enoyl-CoA + Reduced acceptor (R03172, EC 1.3.8.5, 1.3.8.7). Catalysed by acyl-CoA dehydrogenase: SLNWT_0600, SLNWT_4686, SLNWT_5575, SLNWT_6936; short-chain 2-methylacyl-CoA dehydrogenase: SLNWT_2338.
* Links (S)-2-Methylbutanoyl-CoA and CoA. (S)-2-Methylbutanoyl-CoA + Enzyme N6-(dihydrolipoyl)lysine <=> CoA + [Dihydrolipoyllysine-residue (2-methylpropanoyl)transferase] S-(2-methylbutanoyl)dihydrolipoyllysine (R03174, EC 2.3.1.168). Catalysed by 2-oxoisovalerate dehydrogenase E2 component (dihydrolipoyl transacylase): SLNWT_3541, SLNWT_3555.
* (S,S)-Butane-2,3-diol <=> (S)-Acetoin. (S,S)-Butane-2,3-diol + NAD+ <=> (S)-Acetoin + NADH + H+ (R03707, EC 1.1.1.76). Catalysed by meso-butanediol dehydrogenase / (S,S)-butanediol dehydrogenase / diacetyl reductase: SLNWT_6968.
* 5-Phosphoribosylamine <=> 5'-Phosphoribosylglycinamide. ATP + 5-Phosphoribosylamine + Glycine <=> ADP + Orthophosphate + 5'-Phosphoribosylglycinamide (R04144, EC 6.3.4.13). Catalysed by phosphoribosylamine---glycine ligase: SLNWT_3913.
* 5'-Phosphoribosylglycinamide <=> 5'-Phosphoribosyl-N-formylglycinamide. 10-Formyltetrahydrofolate + 5'-Phosphoribosylglycinamide <=> Tetrahydrofolate + 5'-Phosphoribosyl-N-formylglycinamide (R04325, EC 2.1.2.2). Catalysed by phosphoribosylglycinamide formyltransferase 1: SLNWT_4737.
* 5'-Phosphoribosyl-N-formylglycinamide <=> 2-(Formamido)-N1-(5'-phosphoribosyl)acetamidine. ATP + 5'-Phosphoribosyl-N-formylglycinamide + L-Glutamine + H2O <=> ADP + Orthophosphate + 2-(Formamido)-N1-(5'-phosphoribosyl)acetamidine + L-Glutamate (R04463, EC 6.3.5.3). Catalysed by phosphoribosylformylglycinamidine synthase subunit PurS: SLNWT_3926; phosphoribosylformylglycinamidine synthase subunit PurQ / glutaminase: SLNWT_3927; phosphoribosylformylglycinamidine synthase subunit PurL: SLNWT_3928.
* 2-(Formamido)-N1-(5'-phosphoribosyl)acetamidine <=> Aminoimidazole ribotide. ATP + 2-(Formamido)-N1-(5'-phosphoribosyl)acetamidine <=> ADP + Orthophosphate + Aminoimidazole ribotide (R04208, EC 6.3.3.1). Catalysed by phosphoribosylformylglycinamidine cyclo-ligase: SLNWT_3939.
* Aminoimidazole ribotide <=> 5-Carboxyamino-1-(5-phospho-D-ribosyl)imidazole. ATP + Aminoimidazole ribotide + HCO3- <=> ADP + Orthophosphate + 5-Carboxyamino-1-(5-phospho-D-ribosyl)imidazole (R07404, EC 6.3.4.18). Catalysed by 5-(carboxyamino)imidazole ribonucleotide synthase: SLNWT_2603.
* 5-Carboxyamino-1-(5-phospho-D-ribosyl)imidazole <=> 1-(5-Phospho-D-ribosyl)-5-amino-4-imidazolecarboxylate (R07405, EC 5.4.99.18). Catalysed by 5-(carboxyamino)imidazole ribonucleotide mutase: SLNWT_2602.
* 1-(5-Phospho-D-ribosyl)-5-amino-4-imidazolecarboxylate <=> 1-(5'-Phosphoribosyl)-5-amino-4-(N-succinocarboxamide)-imidazole. ATP + 1-(5-Phospho-D-ribosyl)-5-amino-4-imidazolecarboxylate + L-Aspartate <=> ADP + Orthophosphate + 1-(5'-Phosphoribosyl)-5-amino-4-(N-succinocarboxamide)-imidazole (R04591, EC 6.3.2.6). Catalysed by phosphoribosylaminoimidazole-succinocarboxamide synthase: SLNWT_3918.
* 1-(5'-Phosphoribosyl)-5-amino-4-(N-succinocarboxamide)-imidazole <=> 1-(5'-Phosphoribosyl)-5-amino-4-imidazolecarboxamide. 1-(5'-Phosphoribosyl)-5-amino-4-(N-succinocarboxamide)-imidazole <=> Fumarate + 1-(5'-Phosphoribosyl)-5-amino-4-imidazolecarboxamide (R04559, EC 4.3.2.2). Catalysed by adenylosuccinate lyase: SLNWT_5139, SLNWT_6631.
* 1-(5'-Phosphoribosyl)-5-amino-4-imidazolecarboxamide <=> 1-(5'-Phosphoribosyl)-5-formamido-4-imidazolecarboxamide. 10-Formyltetrahydrofolate + 1-(5'-Phosphoribosyl)-5-amino-4-imidazolecarboxamide <=> Tetrahydrofolate + 1-(5'-Phosphoribosyl)-5-formamido-4-imidazolecarboxamide (R04560, EC 2.1.2.3). Catalysed by phosphoribosylaminoimidazolecarboxamide formyltransferase / IMP cyclohydrolase: SLNWT_4738.
* (2S,3S)-3-Hydroxy-2-methylbutanoyl-CoA <=> 2-Methylacetoacetyl-CoA. (2S,3S)-3-Hydroxy-2-methylbutanoyl-CoA + NAD+ <=> 2-Methylacetoacetyl-CoA + NADH + H+ (R04203, EC 1.1.1.35). Catalysed by 3-hydroxyacyl-CoA dehydrogenase / enoyl-CoA hydratase / 3-hydroxybutyryl-CoA epimerase: SLNWT_0400.
* (2S,3S)-3-Hydroxy-2-methylbutanoyl-CoA <=> 2-Methylbut-2-enoyl-CoA. (2S,3S)-3-Hydroxy-2-methylbutanoyl-CoA <=> 2-Methylbut-2-enoyl-CoA + H2O (R04204, EC 4.2.1.17). Catalysed by enoyl-CoA hydratase: SLNWT_1815, SLNWT_6769; 3-hydroxyacyl-CoA dehydrogenase / enoyl-CoA hydratase / 3-hydroxybutyryl-CoA epimerase: SLNWT_0400.
* 2-Octaprenyl-6-methoxy-1,4-benzoquinone <=> 2-Octaprenyl-3-methyl-6-methoxy-1,4-benzoquinone. 2-Octaprenyl-6-methoxy-1,4-benzoquinone + S-Adenosyl-L-methionine <=> 2-Octaprenyl-3-methyl-6-methoxy-1,4-benzoquinone + S-Adenosyl-L-homocysteine (R04990). Catalysed by demethylmenaquinone methyltransferase / 2-methoxy-6-polyprenyl-1,4-benzoquinol methylase: SLNWT_2683.
* 3,5-Dihydroxy-phenylglycine <=> 3,5-Dihydroxyphenylglyoxylate. 3,5-Dihydroxy-phenylglycine + 2-Oxoglutarate <=> 3,5-Dihydroxyphenylglyoxylate + L-Glutamate (R06634, EC 2.6.1.103). Catalysed by (S)-3,5-dihydroxyphenylglycine transaminase: SLNWT_0925.
* Diplopterol <=> Squalene. Squalene + H2O <=> Diplopterol (R07323, EC 4.2.1.129). Catalysed by squalene-hopene/tetraprenyl-beta-curcumene cyclase: SLNWT_6814.
* Butanoyl-CoA <=> Crotonoyl-CoA. Butanoyl-CoA + NADP+ <=> Crotonoyl-CoA + NADPH + H+ (R09738, EC 1.3.1.86). Catalysed by crotonyl-CoA reductase: SLNWT_0464, SLNWT_7289.
* dTDP-6-deoxy-beta-L-talose <=> dTDP-L-rhamnose (R10279, EC 5.1.3.25). Catalysed by dTDP-L-rhamnose 4-epimerase: SLNWT_3480.
* meso-2,3-Butanediol <=> (R)-Acetoin. meso-2,3-Butanediol + NAD+ <=> (R)-Acetoin + NADH + H+ (R10505, EC 1.1.1.-). Catalysed by meso-butanediol dehydrogenase / (S,S)-butanediol dehydrogenase / diacetyl reductase: SLNWT_6968.
* Very-long-chain acyl-CoA <=> Very-long-chain alpha-carboxyacyl-CoA. ATP + Very-long-chain acyl-CoA + HCO3- <=> ADP + Orthophosphate + Very-long-chain alpha-carboxyacyl-CoA (R13256, EC 6.4.1.-). Catalysed by acetyl-CoA/propionyl-CoA/long-chain acyl-CoA carboxylase, biotin carboxylase, biotin carboxyl carrier protein: SLNWT_4844; propionyl-CoA/long-chain acyl-CoA carboxylase carboxyl transferase subunit: SLNWT_4849; acyl-CoA carboxylase epsilon subunit: SLNWT_4848.
* Valienol 1-phosphate <=> GDP-valienol. GTP + Valienol 1-phosphate <=> Diphosphate + GDP-valienol (R11402, EC 2.7.7.91). Catalysed by valienol-1-phosphate guanylyltransferase: SLNWT_0584.
* Bilirubin <=> Biliverdin. Bilirubin + Oxidised coenzyme F420-(gamma-Glu)n <=> Biliverdin + Reduced coenzyme F420-(gamma-Glu)n (R12481, EC 1.3.98.-). Catalysed by F420H(2)-dependent biliverdin reductase: SLNWT_3167, SLNWT_5113.
* Links Very-long-chain acyl-[acyl-carrier protein] and Very-long-chain trans-2-enoyl-[acyl-carrier protein]. Very-long-chain acyl-[acyl-carrier protein] + NAD+ <=> Very-long-chain trans-2-enoyl-[acyl-carrier protein] + NADH + H+ (R13265, EC 1.3.1.118). Catalysed by meromycolic acid enoyl-[acyl-carrier protein] reductase: SLNWT_4947, SLNWT_6064.
* Trehalose monomycolate <=> Trehalose dimycolate + alpha,alpha-Trehalose. 2 Trehalose monomycolate <=> alpha,alpha-Trehalose + Trehalose dimycolate (R13277, EC 2.3.1.122). Catalysed by diacylglycerol O-acyltransferase / trehalose O-mycolyltransferase / mycolyltransferase Ag85: SLNWT_5536.
* UDP-glucose <=> D-Glucose 1-phosphate. UTP + D-Glucose 1-phosphate <=> Diphosphate + UDP-glucose (R00289, EC 2.7.7.9). Catalysed by UTP--glucose-1-phosphate uridylyltransferase: SLNWT_4383.
* D-Fructose <=> D-Fructose 6-phosphate. ATP + D-Fructose <=> ADP + D-Fructose 6-phosphate (R00760, EC 2.7.1.4). Catalysed by fructokinase: SLNWT_1730, SLNWT_5948.
* Sucrose <=> D-Fructose. Sucrose + H2O <=> D-Fructose + D-Glucose (R00801, EC 3.2.1.20). Catalysed by alpha-glucosidase: SLNWT_0494, SLNWT_2588, SLNWT_5656, SLNWT_6543.
* UDP-glucose <=> alpha,alpha'-Trehalose 6-phosphate. UDP-glucose + alpha-D-Glucose 6-phosphate <=> UDP + alpha,alpha'-Trehalose 6-phosphate (R02737, EC 2.4.1.15). Catalysed by trehalose 6-phosphate synthase: SLNWT_4200.
* alpha,alpha'-Trehalose 6-phosphate <=> alpha,alpha-Trehalose. alpha,alpha'-Trehalose 6-phosphate + H2O <=> alpha,alpha-Trehalose + Orthophosphate (R02778, EC 3.1.3.12). Catalysed by trehalose 6-phosphate phosphatase: SLNWT_4195.
* (S)-3-Methyl-2-oxopentanoic acid + Enzyme N6-(lipoyl)lysine <=> [Dihydrolipoyllysine-residue (2-methylpropanoyl)transferase] S-(2-methylbutanoyl)dihydrolipoyllysine + CO2 (R04225, EC 1.2.4.4). Catalysed by 2-oxoisovalerate dehydrogenase E1 component subunit alpha: SLNWT_3542, SLNWT_3557; 2-oxoisovalerate dehydrogenase E1 component subunit beta: SLNWT_3543, SLNWT_3556.
* Prephytoene diphosphate <=> all-trans-Phytoene + Diphosphate (R07270, EC 2.5.1.32). Catalysed by 15-cis-phytoene synthase: SLNWT_1101, SLNWT_6811.
* Enzyme N6-(dihydrolipoyl)lysine + NAD+ <=> Enzyme N6-(lipoyl)lysine + NADH + H+ (R07618, EC 1.8.1.4). Catalysed by dihydrolipoyl dehydrogenase: SLNWT_5161, SLNWT_5702.
* Long-chain acyl-[acyl-carrier protein] + NAD+ <=> Long-chain trans-2-enoyl-[acyl-carrier protein] + NADH + H+ (R13261, EC 1.3.1.118). Catalysed by meromycolic acid enoyl-[acyl-carrier protein] reductase: SLNWT_4947, SLNWT_6064.

Other genes on the map:
* SLNWT_5381: pyruvate phosphate dikinase [K01006; EC 2.7.9.1]
* SLNWT_3373: Siderophore biosynthesis protein, monooxygenase [K10531; EC 1.14.13.195, 1.14.13.196]
* SLNWT_6359: Taurine catabolism dioxygenase TauD/TfdA [K22874; EC 1.14.20.9, 1.14.20.10]
* SLNWT_6358: pyoverdine biosynthesis protein [K22952; EC 4.1.99.24]

This pathway is Biosynthesis of secondary metabolites - Streptomyces albus.
KEGG pathway sals01110

Modules complete in this genome:
* Valine/isoleucine biosynthesis, pyruvate => valine / 2-oxobutanoate => isoleucine (M00019)
* C10-C20 isoprenoid biosynthesis, bacteria (M00364)
* C10-C20 isoprenoid biosynthesis, archaea (M00365)
* Histidine biosynthesis, PRPP => histidine (M00026)
* Glyoxylate cycle (M00012)
* Threonine biosynthesis, aspartate => homoserine => threonine (M00018)
* Heme biosynthesis, plants and bacteria, glutamate => heme (M00121)
* C5 isoprenoid biosynthesis, non-mevalonate pathway (M00096)
* Lycopene biosynthesis, geranylgeranyl-PP => lycopene (M00097)
* Leucine biosynthesis, 2-oxoisovalerate => 2-oxoisocaproate (M00432)
* Siroheme biosynthesis, glutamyl-tRNA => siroheme (M00846)
* dTDP-L-Rha biosynthesis, Glc-1P => dTDP-L-Rha (M00793)
* Ornithine-ammonia cycle (M00978)
